Path2Models BMID000000140509: Nitrogen metabolism
Organism: Pedobacter saltans (strain ATCC 51119 / DSM 12145 / JCM 21818 / LMG 10337 / NBRC 100064 / NCIMB 13643)
9 reactions and 25 genes.
The model assigns no subsystems; reactions are grouped by the KEGG pathway of their KEGG reaction, so a group may be only a fragment of its pathway. Arrows are two-way because the pipeline did not curate directions.

- H(+) + L-glutamine zwitterion + ADP + phosphate ⇌ NH4(+) + ATP + L-glutamate in the intracellular. L-Glutamate:ammonia ligase (ADP-forming) (EC 6.3.1.2), encoded by Pedsa_1220 or MetaCyc_GHB2_1244_MONOMER. KEGG R00253.
- H(+) + 2-oxoglutarate + L-glutamine zwitterion + NADPH ⇌ NADP(+) + 2 L-glutamate in the intracellular. L-Glutamate:NADP+ oxidoreductase (transaminating) (EC 1.4.1.13), encoded by Pedsa_0187 or Pedsa_0188 or Pedsa_0759 or Pedsa_1830 or Pedsa_2159 or Pedsa_3198 or Pedsa_R0032 or Pedsa_0827 or Pedsa_0829 or MetaCyc_GHB2_1769_MONOMER. KEGG R00114.
- H(+) + NADH(2-) + 2-oxoglutarate + L-glutamine zwitterion ⇌ NAD(+) + 2 L-glutamate in the intracellular. L-glutamate:NAD+ oxidoreductase (transaminating) (EC 1.4.1.14), encoded by Pedsa_0187 or Pedsa_0188 or Pedsa_0759 or Pedsa_1830 or Pedsa_2159 or Pedsa_3198 or Pedsa_R0032 or Pedsa_0827 or Pedsa_0829 or MetaCyc_GHB2_189_MONOMER or MetaCyc_GHB2_190_MONOMER. KEGG R00093.
- H2O + NAD(+) + L-glutamate ⇌ H(+) + NADH(2-) + NH4(+) + 2-oxoglutarate in the intracellular. L-glutamate:NAD+ oxidoreductase (deaminating) (EC 1.4.1.2, 1.4.1.3, 1.4.1.4), encoded by Pedsa_1830 or Pedsa_2159 or Pedsa_0187 or Pedsa_0188 or Pedsa_0759 or Pedsa_3198 or Pedsa_R0032. KEGG R00243.
- H2O + NADP(+) + L-glutamate ⇌ H(+) + NH4(+) + 2-oxoglutarate + NADPH in the intracellular. L-Glutamate:NADP+ oxidoreductase (deaminating) (EC 1.4.1.13, 1.4.1.2, 1.4.1.3, 1.4.1.4), encoded by Pedsa_1830 or Pedsa_2159 or Pedsa_0187 or Pedsa_0188 or Pedsa_0759 or Pedsa_3198 or Pedsa_R0032 or MetaCyc_GHB2_1769_MONOMER or MetaCyc_GHB2_2191_MONOMER or MetaCyc_GHB2_1859_MONOMER. KEGG R00248.
- 2 H2O + a nitrile ⇌ NH4(+) + fatty acid anion in the intracellular. Nitrile aminohydrolase (EC 3.5.5.1, 3.5.5.2, 3.5.5.5, 3.5.5.7), encoded by MetaCyc_GHB2_1112_MONOMER or MetaCyc_GHB2_1143_MONOMER or MetaCyc_GHB2_1959_MONOMER. KEGG R00540.
- 3 H(+) + carbamoyl phosphate(2-) + 2 ADP + phosphate ⇌ CO(2) + NH4(+) + H2O + 2 ATP in the intracellular. Carbon-dioxide:ammonia ligase (ADP-forming,carbamate-phosphorylating) (EC 6.3.4.16), encoded by MetaCyc_GHB2_3193_MONOMER. KEGG R00149.
- H(+) + bicarbonate ⇌ CO(2) + H2O in the intracellular. carbonate hydro-lyase (carbon-dioxide-forming) (EC 1.6.5.4, 4.2.1.1), encoded by Pedsa_0365 or Pedsa_2030 or MetaCyc_GHB2_2061_MONOMER or MetaCyc_GHB2_374_MONOMER. KEGG R00132, R10092.
- H2O + 2 ferricytochrome c + dinitrogen ⇌ 2 H(+) + 2 ferrocytochrome c + dinitrogen oxide in the intracellular. nitrogen:ferricytochrome-c oxidoreductase (N2O-forming) (EC 1.7.2.4), encoded by Pedsa_3647. KEGG R02804.

Genes: Pedsa_0187, Pedsa_0188, Pedsa_0759, Pedsa_1830, Pedsa_2159, Pedsa_3198, Pedsa_R0032, Pedsa_0827, Pedsa_0829, MetaCyc_GHB2_1769_MONOMER, MetaCyc_GHB2_189_MONOMER, MetaCyc_GHB2_190_MONOMER, MetaCyc_GHB2_2191_MONOMER, MetaCyc_GHB2_1859_MONOMER, Pedsa_1220, MetaCyc_GHB2_1244_MONOMER, Pedsa_3647, Pedsa_0365, Pedsa_2030, MetaCyc_GHB2_2061_MONOMER, MetaCyc_GHB2_374_MONOMER, MetaCyc_GHB2_1112_MONOMER, MetaCyc_GHB2_1143_MONOMER, MetaCyc_GHB2_1959_MONOMER, MetaCyc_GHB2_3193_MONOMER